A KEGG organism pathway
Organism: Geobacillus sp. GHH01 (Prokaryotes > Bacteria > Bacilli > Geobacillus)
The steps and any description are KEGG's general ones. This genome's genes are matched to them by orthology.

Reaction sequence 1
1. D-Fructose 6-phosphate + D-Glyceraldehyde 3-phosphate <=> D-Erythrose 4-phosphate + D-Xylulose 5-phosphate (R01067, EC 2.2.1.1). Catalysed by transketolase: tkt (GHH_c12560).
2. D-Erythrose 4-phosphate + D-Fructose 6-phosphate <=> Sedoheptulose 7-phosphate + D-Glyceraldehyde 3-phosphate. Sedoheptulose 7-phosphate + D-Glyceraldehyde 3-phosphate <=> D-Erythrose 4-phosphate + D-Fructose 6-phosphate (R08575, EC 2.2.1.2). Catalysed by transaldolase: ywjH (GHH_c34810).
3. Sedoheptulose 7-phosphate + D-Glyceraldehyde 3-phosphate <=> D-Ribose 5-phosphate + D-Xylulose 5-phosphate (R01641, EC 2.2.1.1). Catalysed by transketolase: tkt.
4. D-Xylulose 5-phosphate <=> D-Ribulose 5-phosphate. D-Ribulose 5-phosphate <=> D-Xylulose 5-phosphate (R01529, EC 5.1.3.1). Catalysed by ribulose-phosphate 3-epimerase: rpe (GHH_c11040).
5. D-Ribulose 5-phosphate <=> D-Ribose 5-phosphate. D-Ribose 5-phosphate <=> D-Ribulose 5-phosphate (R01056, EC 5.3.1.6). Catalysed by ribose 5-phosphate isomerase B: ywlF (GHH_c34650).

Reaction sequence 2
1. D-Ribulose 5-phosphate + Formaldehyde <=> D-arabino-Hex-3-ulose 6-phosphate (R05338, EC 4.1.2.43). Catalysed by 3-hexulose-6-phosphate synthase: hxlA (GHH_c21400).
2. D-arabino-Hex-3-ulose 6-phosphate <=> D-Fructose 6-phosphate (R05339, EC 5.3.1.27). Catalysed by 6-phospho-3-hexuloisomerase: hxlB (GHH_c21390).
3. D-Fructose 6-phosphate => D-Fructose 1,6-bisphosphate. ATP + D-Fructose 6-phosphate <=> ADP + D-Fructose 1,6-bisphosphate (R00756, EC 2.7.1.11). Catalysed by 6-phosphofructokinase 1: pfkA (GHH_c28210).
4. D-Fructose 1,6-bisphosphate <=> D-Glyceraldehyde 3-phosphate. D-Fructose 1,6-bisphosphate <=> Glycerone phosphate + D-Glyceraldehyde 3-phosphate (R01068, EC 4.1.2.13). Catalysed by fructose-bisphosphate aldolase, class II: fba (GHH_c34820).

Reaction sequence 3 (genes listed for only part of it)
1. beta-D-Glucose 6-phosphate => D-Glucono-1,5-lactone 6-phosphate. beta-D-Glucose 6-phosphate + NADP+ <=> D-Glucono-1,5-lactone 6-phosphate + NADPH + H+ (R02736, EC 1.1.1.363, 1.1.1.49). Catalysed by glucose-6-phosphate 1-dehydrogenase: zwf1 (GHH_c21330), zwf2 (GHH_c24210). Alternatively: beta-D-Glucose 6-phosphate + NAD+ <=> D-Glucono-1,5-lactone 6-phosphate + NADH + H+ (R10907, EC 1.1.1.363). Catalysed by glucose-6-phosphate 1-dehydrogenase: zwf1, zwf2.
2. D-Glucono-1,5-lactone 6-phosphate => 6-Phospho-D-gluconate. Reaction R02035. No gene is listed for this step.
3. 6-Phospho-D-gluconate => D-Ribulose 5-phosphate. 6-Phospho-D-gluconate + NADP+ <=> D-Ribulose 5-phosphate + CO2 + NADPH + H+ (R01528, EC 1.1.1.44). Catalysed by 6-phosphogluconate dehydrogenase: yqeC (GHH_c21320), gndA (GHH_c24290). Alternatively: 6-Phospho-D-gluconate + NAD+ <=> D-Ribulose 5-phosphate + CO2 + NADH + H+ (R10221, EC 1.1.1.343). Catalysed by 6-phosphogluconate dehydrogenase: yqeC, gndA.
4. D-Ribulose 5-phosphate <=> D-Xylulose 5-phosphate. Reaction R01529 (rpe), as in step 4 of reaction sequence 1.
5. From the product of step 3: D-Ribulose 5-phosphate <=> D-Ribose 5-phosphate. Reaction R01056 (ywlF), as in step 5 of reaction sequence 1.
6. D-Ribose 5-phosphate + D-Xylulose 5-phosphate <=> Sedoheptulose 7-phosphate + D-Glyceraldehyde 3-phosphate. Reaction R01641 (tkt), as in step 3 of reaction sequence 1.
7. Sedoheptulose 7-phosphate + D-Glyceraldehyde 3-phosphate <=> D-Erythrose 4-phosphate + D-Fructose 6-phosphate. Reaction R08575 (ywjH), as in step 2 of reaction sequence 1.
8. D-Erythrose 4-phosphate + D-Xylulose 5-phosphate <=> D-Fructose 6-phosphate + D-Glyceraldehyde 3-phosphate. Reaction R01067 (tkt), as in step 1 of reaction sequence 1.
9. D-Fructose 6-phosphate <=> alpha-D-Glucose 6-phosphate. alpha-D-Glucose 6-phosphate <=> D-Fructose 6-phosphate (R13199, EC 5.3.1.9). Catalysed by glucose-6-phosphate isomerase: pgi1 (GHH_c21310), pgi2 (GHH_c30060).
10. alpha-D-Glucose 6-phosphate <=> beta-D-Glucose 6-phosphate (R02739, EC 5.3.1.9). Catalysed by glucose-6-phosphate isomerase: pgi1, pgi2.

Further reactions
- 2-Dehydro-3-deoxy-6-phospho-D-gluconate <=> D-Glyceraldehyde 3-phosphate + Pyruvate (R05605, EC 4.1.2.14). Catalysed by 2-dehydro-3-deoxyphosphogluconate aldolase / (4S)-4-hydroxy-2-oxoglutarate aldolase: kdgA (GHH_c19330).
- D-Ribose 5-phosphate <=> 5-Phospho-alpha-D-ribose 1-diphosphate. ATP + D-Ribose 5-phosphate <=> AMP + 5-Phospho-alpha-D-ribose 1-diphosphate (R01049, EC 2.7.6.1). Catalysed by ribose-phosphate pyrophosphokinase: prs (GHH_c00530).
- 2-Dehydro-3-deoxy-D-gluconate => 2-Dehydro-3-deoxy-6-phospho-D-gluconate. ATP + 2-Dehydro-3-deoxy-D-gluconate <=> ADP + 2-Dehydro-3-deoxy-6-phospho-D-gluconate (R01541, EC 2.7.1.45). Catalysed by 2-dehydro-3-deoxygluconokinase: kdgK (GHH_c19340).
- D-Fructose 1,6-bisphosphate => D-Fructose 6-phosphate. D-Fructose 1,6-bisphosphate + H2O <=> D-Fructose 6-phosphate + Orthophosphate (R00762, EC 3.1.3.11). Catalysed by fructose-1,6-bisphosphatase II: glpX (GHH_c34790).
- alpha-D-Glucose 6-phosphate <=> beta-D-Fructose 6-phosphate (R02740, EC 5.3.1.9). Catalysed by glucose-6-phosphate isomerase: pgi1, pgi2.
- D-Gluconic acid => 6-Phospho-D-gluconate. ATP + D-Gluconic acid <=> ADP + 6-Phospho-D-gluconate (R01737, EC 2.7.1.12). Catalysed by gluconokinase: gntK (GHH_c20040).
- D-Ribose <=> D-Ribose 5-phosphate. ATP + D-Ribose <=> ADP + D-Ribose 5-phosphate (R01051, EC 2.7.1.15). Catalysed by ribokinase: rbsK (GHH_c33180).
- alpha-D-Ribose 1-phosphate <=> D-Ribose 5-phosphate (R01057, EC 5.4.2.2, 5.4.2.7). Catalysed by phosphoglucomutase: pgcA1 (GHH_c05500), pgcA3 (GHH_c33960); phosphopentomutase: drm (GHH_c24010); phosphomannomutase / phosphoglucomutase: glmM2 (GHH_c03840).
- 2-Deoxy-D-ribose 1-phosphate <=> 2-Deoxy-D-ribose 5-phosphate (R02749, EC 5.4.2.7). Catalysed by phosphopentomutase: drm.
- 2-Deoxy-D-ribose 5-phosphate <=> D-Glyceraldehyde 3-phosphate. 2-Deoxy-D-ribose 5-phosphate <=> D-Glyceraldehyde 3-phosphate + Acetaldehyde (R01066, EC 4.1.2.4). Catalysed by deoxyribose-phosphate aldolase: deoC (GHH_c25740).
- Deoxyribose <=> 2-Deoxy-D-ribose 5-phosphate. 2-Deoxy-D-ribose 5-phosphate + ADP <=> Deoxyribose + ATP (R02750, EC 2.7.1.15). Catalysed by ribokinase: rbsK.

Compounds on the reference map, across all species
Pyruvate; D-Glucose; D-Fructose 6-phosphate; D-Ribose 5-phosphate; D-Glyceraldehyde 3-phosphate; 5-Phospho-alpha-D-ribose 1-diphosphate; D-Ribose; 3-Phospho-D-glycerate; D-Glucono-1,5-lactone; D-Ribulose 5-phosphate; 2-Dehydro-3-deoxy-D-gluconate; beta-D-Glucose; D-Xylulose 5-phosphate; D-Gluconic acid; D-Glycerate; D-Erythrose 4-phosphate; 6-Phospho-D-gluconate; D-Fructose 1,6-bisphosphate; D-Glyceraldehyde; alpha-D-Ribose 1-phosphate; 2-Phospho-D-glycerate; alpha-D-Glucose 6-phosphate; 2-Deoxy-D-ribose 1-phosphate; 2-Deoxy-D-ribose 5-phosphate; D-Ribose 1,5-bisphosphate; beta-D-Glucose 6-phosphate; D-Ribulose 1,5-bisphosphate; 6-Phospho-2-dehydro-D-gluconate; D-Glucono-1,5-lactone 6-phosphate; Deoxyribose; Sedoheptulose; 2-Amino-2-deoxy-D-gluconate; 2-Dehydro-3-deoxy-6-phospho-D-gluconate; Sedoheptulose 7-phosphate; D-arabino-Hex-3-ulose 6-phosphate; 2-Keto-D-gluconic acid; D-Glucosaminate-6-phosphate

Name of this pathway: Pentose phosphate pathway - Geobacillus sp. GHH01
KEGG pathway ggh00030
Class: Metabolism > Carbohydrate metabolism

The pentose phosphate pathway is a process of glucose turnover that produces NADPH as reducing equivalents and pentoses as essential parts of nucleotides. There are two different phases in the pathway. One is irreversible oxidative phase in which glucose-6P is converted to ribulose-5P by oxidative decarboxylation, and NADPH is generated. The other is reversible non-oxidative phase in which phosphorylated sugars are interconverted to generate xylulose-5P, ribulose-5P, and ribose-5P. Phosphoribosyl pyrophosphate (PRPP) formed from ribose-5P is an activated compound used in the biosynthesis of histidine and purine/pyrimidine nucleotides. This pathway map also shows the Entner-Doudoroff pathway where 6-P-gluconate is dehydrated and then cleaved into pyruvate and glyceraldehyde-3P.

Modules complete in this genome
- Formaldehyde assimilation, ribulose monophosphate pathway (M00345)
- PRPP biosynthesis, ribose-5P => PRPP (M00005)
- Pentose phosphate pathway, non-oxidative phase, fructose-6P => ribose-5P (M00007)

Related pathways
- Glycolysis / Gluconeogenesis; Pentose and glucuronate interconversions; Galactose metabolism; Purine metabolism; Pyrimidine metabolism; Histidine metabolism; Glyoxylate and dicarboxylate metabolism; Vitamin B6 metabolism
